A KEGG organism pathway
Organism: Acinetobacter baumannii BJAB0715 (Prokaryotes > Bacteria > other Gammaproteobacteria > Acinetobacter)
The steps and any description are KEGG's general ones. This genome's genes are matched to them by orthology.

Reactions
* 5-Oxopentanoate <=> Glutarate. 5-Oxopentanoate + NAD+ + H2O <=> Glutarate + NADH + H+ (R02401, EC 1.2.1.20). Catalysed by succinate-semialdehyde dehydrogenase / glutarate-semialdehyde dehydrogenase: BJAB0715_00842, BJAB0715_03659.
* Glutarate => Glutaryl-CoA. Glutarate + Succinyl-CoA <=> Glutaryl-CoA + Succinate (R13035, EC 2.8.3.-). Catalysed by glutaryl-CoA transferase: BJAB0715_00709, BJAB0715_01567.
* Glutaryl-CoA => Crotonoyl-CoA. Glutaryl-CoA + Electron-transferring flavoprotein <=> Crotonoyl-CoA + Reduced electron-transferring flavoprotein + CO2 (R02488, EC 1.3.8.6). Catalysed by glutaryl-CoA dehydrogenase: BJAB0715_00707.
* Crotonoyl-CoA => (S)-3-Hydroxybutanoyl-CoA. (S)-3-Hydroxybutanoyl-CoA <=> Crotonoyl-CoA + H2O (R03026, EC 4.2.1.17). Catalysed by enoyl-CoA hydratase: BJAB0715_00154, BJAB0715_01524, BJAB0715_01576; 3-hydroxyacyl-CoA dehydrogenase / enoyl-CoA hydratase / 3-hydroxybutyryl-CoA epimerase: BJAB0715_03253; 3-hydroxyacyl-CoA dehydrogenase / enoyl-CoA hydratase / 3-hydroxybutyryl-CoA epimerase / enoyl-CoA isomerase: BJAB0715_00348.
* (S)-3-Hydroxybutanoyl-CoA <=> Acetoacetyl-CoA. (S)-3-Hydroxybutanoyl-CoA + NAD+ <=> Acetoacetyl-CoA + NADH + H+ (R01975, EC 1.1.1.35). Catalysed by 3-hydroxyacyl-CoA dehydrogenase / enoyl-CoA hydratase / 3-hydroxybutyryl-CoA epimerase: BJAB0715_03253; 3-hydroxyacyl-CoA dehydrogenase / enoyl-CoA hydratase / 3-hydroxybutyryl-CoA epimerase / enoyl-CoA isomerase: BJAB0715_00348.
* Acetoacetyl-CoA => Acetyl-CoA. 2 Acetyl-CoA <=> CoA + Acetoacetyl-CoA (R00238, EC 2.3.1.9). Catalysed by acetyl-CoA C-acetyltransferase: BJAB0715_01951, BJAB0715_02313, BJAB0715_03242, BJAB0715_03252.
* L-Lysine <=> D-Lysine (R00460, EC 5.1.1.10). Catalysed by amino-acid racemase: BJAB0715_02584; amino-acid racemase: BJAB0715_01556.
* [Dihydrolipoyllysine-residue succinyltransferase] S-glutaryldihydrolipoyllysine => Glutaryl-CoA. Glutaryl-CoA + Enzyme N6-(dihydrolipoyl)lysine <=> CoA + [Dihydrolipoyllysine-residue succinyltransferase] S-glutaryldihydrolipoyllysine (R02571, EC 2.3.1.61). Catalysed by 2-oxoglutarate dehydrogenase E2 component (dihydrolipoamide succinyltransferase): BJAB0715_03082.
* Enzyme N6-(dihydrolipoyl)lysine => Enzyme N6-(lipoyl)lysine. Enzyme N6-(dihydrolipoyl)lysine + NAD+ <=> Enzyme N6-(lipoyl)lysine + NADH + H+ (R07618, EC 1.8.1.4). Catalysed by dihydrolipoyl dehydrogenase: BJAB0715_01922, BJAB0715_03081, BJAB0715_03335.

This pathway is Lysine degradation - Acinetobacter baumannii BJAB0715.
KEGG pathway abab00310
Class: Metabolism > Amino acid metabolism
